Alternate Carbon, Ascorbate and Aldarate Metabolism in Pseudomonas putida KT2440
Subsystem of m9-EX_glc_e7.44-EX_h2o2_e0.5-oxidative_stress_7minContext_Model (extrevaro/e-merlin), a genome-scale metabolic model of Pseudomonas putida KT2440. It holds 5 reactions and 5 genes.
The model file names no subsystems; reactions are grouped by the subsystem or pathway that their identifiers have in BiGG, VMH, KEGG or MetaCyc, so a group may be only a fragment of its pathway.

reaction | equation | compartment | EC | gene rule | PMID
2 5 diketo D gluconate reductase | 2,5-diketo-D-gluconate + H+ + Nicotinamide adenine dinucleotide phosphate - reduced => 2-Dehydro-D-gluconate + Nicotinamide adenine dinucleotide phosphate | cytosol | - | PP_2368 | -
Galacturonate dehydrogenase | D-Galacturonate + H2O + Nicotinamide adenine dinucleotide <=> D-Galactarate + 2 H+ + Nicotinamide adenine dinucleotide - reduced | cytosol | - | PP_1171 | -
Glucoronate dehydrogenase | D-Glucuronate + H2O + Nicotinamide adenine dinucleotide <=> D-Glucarate + 2 H+ + Nicotinamide adenine dinucleotide - reduced | cytosol | - | PP_1171 | -
5 dehydro 4 deoxyglucarate dehydratase   decarboxylating | 5-Dehydro-4-deoxy-D-glucarate + H+ => 2 5 Dioxopentanoate C5H5O4 + CO2 + H2O | cytosol | - | PP_3599 | -
Ketoglutarate semialdehyde dehydrogenase | 2 5 Dioxopentanoate C5H5O4 + H2O + Nicotinamide adenine dinucleotide phosphate <=> 2-Oxoglutarate + 2 H+ + Nicotinamide adenine dinucleotide phosphate - reduced | cytosol | - | PP_1256 or PP_3602 | -

Genes: PP_2368, PP_1171, PP_3599, PP_1256, PP_3602